L-Ndelta-acetylornithine biosynthesis in Limosilactobacillus reuteri
Subsystem of I49 (AGStecher/OMM12-Resource), a genome-scale metabolic model of Limosilactobacillus reuteri. It holds 6 reactions and 3 genes.

1. L-Ornithine:2-oxo-acid aminotransferase (rxn00467_c0), EC 2.6.1.13
   2-Oxoglutarate + Ornithine <=> L-Glutamate + L-Glutamate5-semialdehyde  (cytosol)
   Genes: QQR15404_1
   KEGG R00667; MetaNetX MNXR102220

2. ATP:L-glutamate 5-phosphotransferase (rxn00179_c0), EC 2.7.2.11
   ATP + L-Glutamate <=> ADP + L-Glutamyl 5-phosphate  (cytosol)
   Genes: QQR15259_1
   KEGG R00239; MetaNetX MNXR100277

3. L-glutamate-5-semialdehyde:NADP+ 5-oxidoreductase (phosphorylating) (rxn02373_c0), EC 1.2.1.41
   H+ + NADPH + L-Glutamyl 5-phosphate => Phosphate + NADP + L-Glutamate5-semialdehyde  (cytosol)
   Genes: QQR15260_1
   KEGG R03313; MetaNetX MNXR99896

4. Ornithine ketoacid aminotransferase (rxn29001_c0), EC 2.6.1.13
   2-Oxoglutarate + N2-Succinyl-L-ornithine <=> L-Glutamate + N-Succinyl-L-glutamate 5-semialdehyde  (cytosol)
   Genes: QQR15404_1

5. L-ornithine:2-oxoglutarate aminotransferase (rxn00468_c0), EC 2.6.1.13
   2-Oxoglutarate + Ornithine => H2O + H+ + L-Glutamate + 3,4-Dihydro-2H-Pyrrole-2-carboxylate  (cytosol)
   Genes: QQR15404_1
   KEGG R00668; MetaNetX MNXR106635

6. (S)-4-Amino-5-oxopentanoate:NADP+ 5-oxidoreductase (rxn02990_c0), EC 1.2.1.41
   NADPH + L-Glutamyl 1-phosphate => Phosphate + NADP + L-Glutamate1-semialdehyde  (cytosol)
   Genes: QQR15260_1